One subsystem of blankName (QuantitativeBiology/ai-hackathon-humangem), a genome-scale metabolic model of Homo sapiens: 170 reactions and 199 genes (part 1 of 2).

1. MAR01084, EC 2.3.2.2
   H+ + leukotriene C4 -> 5-L-gamma-glutamyl + LTD4  (extracellular)
   Genes: GGT5 or GGT1 or GGTLC2 or GGT7 or GGTLC1 or GGT6
   Evidence: PMID 6122208

2. MAR01085, EC 3.4.13.19
   H2O + LTD4 -> glycine + leukotriene E4  (extracellular)
   Genes: DPEP1 or DPEP3 or DPEP2
   Evidence: PMID 3563417, 6293969

3. MAR01088, EC 2.3.1.-
   CoA + H+ + N-acetyl-LTE4 <-> acetyl-CoA + leukotriene E4  (cytosol)
   Genes: ZDHHC6 or HHAT or LPCAT2 or NAT14 or SH3GLB1 or ZDHHC8 or PNPLA3 or NAA10 or PORCN or ZDHHC15 or PLA2G15 or ZDHHC2 or YKT6 or NAT9 or NAA40 or LPCAT3 or NAA50 or NAA60 or LPGAT1 or MBOAT7 or PLAAT2 or NAT10 or ZDHHC4 or ESCO1 or MBOAT2 or NAT8 or LPCAT1 or ZDHHC7 or ZDHHC5 or ZDHHC1 or ZDHHC12 or ZDHHC3 or ZDHHC19 or NAT16 or ZDHHC16 or ESCO2 or MBOAT1 or LCLAT1 or NAA20 or ZDHHC24 or ZDHHC14 or ZDHHC21 or LPCAT4 or ZDHHC13 or ZDHHC22 or MBOAT4 or ZDHHC20 or DGAT2L6 or ZDHHC23 or SATL1 or ZDHHC17 or ZDHHC9 or ZDHHC11 or GLYATL3 or ZDHHC18 or ZDHHC11B or NAA80
   Evidence: PMID 9870464, 9755286, 10833489, 9526099

4. MAR01087
   H+ + leukotriene E4 -> 11-trans-LTE4  (cytosol)

5. MAR01091, EC 2.3.1.-
   CoA + H+ + N-acetyl-LTE4 <-> acetyl-CoA + leukotriene E4  (nucleus)
   Genes: ZDHHC6 or HHAT or LPCAT2 or NAT14 or SH3GLB1 or ZDHHC8 or PNPLA3 or NAA10 or PORCN or ZDHHC15 or PLA2G15 or ZDHHC2 or YKT6 or NAT9 or NAA40 or LPCAT3 or NAA50 or NAA60 or LPGAT1 or MBOAT7 or PLAAT2 or NAT10 or ZDHHC4 or ESCO1 or MBOAT2 or NAT8 or LPCAT1 or ZDHHC7 or ZDHHC5 or ZDHHC1 or ZDHHC12 or ZDHHC3 or ZDHHC19 or NAT16 or ZDHHC16 or ESCO2 or MBOAT1 or LCLAT1 or NAA20 or ZDHHC24 or ZDHHC14 or ZDHHC21 or LPCAT4 or ZDHHC13 or ZDHHC22 or MBOAT4 or ZDHHC20 or DGAT2L6 or ZDHHC23 or SATL1 or ZDHHC17 or ZDHHC9 or ZDHHC11 or GLYATL3 or ZDHHC18 or ZDHHC11B or NAA80
   Evidence: PMID 9870464, 9755286, 10833489, 9526099

6. MAR01093, EC 1.13.11.31, 1.13.11.34
   5,6-epoxytetraene + H2O + NADP+ <-> H+ + leukotriene A4 + NADPH + O2  (cytosol)
   Genes: ALOX5 or ALOX12
   Evidence: PMID 10224163, 9870464, 11323741

7. (7E,9E,11Z,14Z)-(5S,6S)-5,6-Epoxyicosa-7,9,11,14-tetraenoate hydrolase, EC 3.3.2.6, 3.4.11.6
   H2O + leukotriene A4 -> leukotriene B4  (cytosol)
   Genes: LTA4H or RNPEP
   Evidence: PMID 6490615, 2995393

8. MAR01100, EC 1.1.1.184
   leukotriene B4 + NAD+ -> 12-keto-LTB4 + H+ + NADH  (cytosol)
   Genes: DHRS4 or CBR1 or CBR3
   Evidence: PMID 9862787, 11368003, 9799565

9. MAR01107, EC 1.14.13.30
   12-keto-LTB4 + H+ + NADPH + O2 -> 12-oxo-20-hydroxy-LTB4 + H2O + NADP+  (cytosol)
   Genes: CYP4F11 or CYP4F22 or CYP4F2 or CYP4F8 or CYP4F3
   Evidence: PMID 9799565, 9862787, 11368003

10. MAR01109, EC 1.14.13.30
   12-oxo-20-hydroxy-LTB4 + H+ + NADPH + O2 -> 12-oxo-20-dihydroxy-LTB4 + H2O + NADP+  (cytosol)
   Genes: CYP4F11 or CYP4F22 or CYP4F2 or CYP4F8 or CYP4F3
   Evidence: PMID 9799565, 9862787, 11368003

11. MAR01111, EC 1.14.13.30
   12-oxo-20-dihydroxy-LTB4 + H+ + NADPH + O2 -> 12-oxo-20-trihydroxy-LTB4 + H2O + NADP+  (cytosol)
   Genes: CYP4F11 or CYP4F22 or CYP4F2 or CYP4F8 or CYP4F3
   Evidence: PMID 9799565, 9862787, 11368003

12. MAR01114
   12-oxo-20-carboxy-LTB4 + H+ + H2O <-> 12-oxo-20-trihydroxy-LTB4  (cytosol)
   Evidence: PMID 9799565, 9862787, 11368003

13. MAR01113
   12,20-dioxo-LTB4 + H2O <-> 12-oxo-20-dihydroxy-LTB4  (cytosol)
   Evidence: PMID 9799565, 9862787, 11368003

14. MAR01119, EC 2.5.1.18
   12-keto-LTB4 + GSH <-> 12-oxo-c-LTB3  (cytosol)
   Genes: MGST1 or GSTO2 or GSTP1 or MGST2 or GSTZ1 or GSTT2B or GSTM1 or GSTM5 or GSTM3 or MGST3 or PTGES or GSTO1 or HPGDS or GSTM4 or GSTA4 or GSTA3 or GSTA5 or GSTK1 or GSTM2 or GSTA1 or GSTA2
   Evidence: PMID 8244977

15. MAR01123, EC 1.1.1.184
   10,11-dihydro-12R-hydroxy-LTC4 + NADP+ <-> 12-oxo-c-LTB3 + H+ + NADPH  (cytosol)
   Genes: DHRS4 or CBR1 or CBR3
   Evidence: PMID 8244977

16. MAR01228, EC 1.3.1.-
   12-keto-LTB4 + H+ + NADH -> 10,11-dihydro-12-oxo-LTB4 + NAD+  (cytosol)
   Genes: PTGR1 or HSD17B12 or TECRL
   Evidence: PMID 9862787, 8244977

17. MAR01231, EC 1.1.1.184
   10,11-dihydro-12-oxo-LTB4 + H+ + NADPH -> 10,11-dihydro-LTB4 + NADP+  (cytosol)
   Genes: DHRS4 or CBR1 or CBR3
   Evidence: PMID 9862787, 8244977

18. MAR01234, EC 1.14.13.30
   10,11-dihydro-LTB4 + H+ + NADPH + O2 -> 20-OH-10,11-dihydro-LTB4 + H2O + NADP+  (cytosol)
   Genes: CYP4F11 or CYP4F22 or CYP4F2 or CYP4F8 or CYP4F3
   Evidence: PMID 9862787, 8244977

19. MAR01236, EC 1.14.13.30
   20-OH-10,11-dihydro-LTB4 + H+ + NADPH + O2 -> 10,11-dihydro-20-dihydroxy-LTB4 + H2O + NADP+  (cytosol)
   Genes: CYP4F11 or CYP4F22 or CYP4F2 or CYP4F8 or CYP4F3
   Evidence: PMID 9862787, 8244977

20. MAR01238, EC 1.14.13.30
   10,11-dihydro-20-dihydroxy-LTB4 + H+ + NADPH + O2 -> 10,11-dihydro-20-trihydroxy-LTB4 + H2O + NADP+  (cytosol)
   Genes: CYP4F11 or CYP4F22 or CYP4F2 or CYP4F8 or CYP4F3
   Evidence: PMID 9862787, 8244977

21. MAR01241
   10,11-dihydro-20-trihydroxy-LTB4 <-> 20-COOH-10,11-dihydro-LTB4 + H+ + H2O  (cytosol)

22. MAR01244, EC 1.1.1.184
   20-COOH-10,11-dihydro-LTB4 + NADP+ -> 20-COOH-LTB4 + H+ + NADPH  (cytosol)
   Genes: DHRS4 or CBR1 or CBR3
   Evidence: PMID 9862787, 8847485

23. MAR01132, EC 1.2.1.3
   20-COOH-LTB4 + 2 H+ + NADH <-> 20-oxo-LTB4 + H2O + NAD+  (cytosol)
   Genes: ALDH3A2 or ALDH2 or ALDH1B1 or ALDH9A1 or ALDH7A1
   Evidence: PMID 9799565, 9862787, 11368003

24. MAR01129, EC 1.1.1.1
   20-OH-LTB4 + NAD+ <-> 20-oxo-LTB4 + H+ + NADH  (cytosol)
   Genes: ADHFE1 or ADH6 or ADH1A or ADH7 or ADH1B or ADH5 or ADH4 or ADH1C
   Evidence: PMID 9862787, 11368003, 9799565

25. MAR01248, EC 6.2.1.3
   20-COOH-LTB4 + ATP + CoA -> 20-CoA-20-oxo-LTB4 + AMP + PPi  (cytosol)
   Genes: ACSL4 or ACSBG1 or ACSL3 or ACSBG2 or SLC27A2 or ACSL1 or ACSL6 or ACSL5
   Evidence: PMID 9784915

26. MAR01263, EC 6.2.1.3
   10,11-dihydro-LTB4 + ATP + CoA -> 10,11-dihydro-LTB4-CoA + AMP + PPi  (cytosol)
   Genes: ACSL4 or ACSBG1 or ACSL3 or ACSBG2 or SLC27A2 or ACSL1 or ACSL6 or ACSL5
   Evidence: PMID 9784915

27. MAR01285
   10,11-dihydro-12-epi-LTB4 <-> 10,11-dihydro-LTB4  (cytosol)
   Evidence: PMID 9862787, 8244977

28. MAR01280, EC 1.1.1.184
   10,11-dihydro-12-epi-LTB4 + NADP+ <-> 10,11-dihydro-12-oxo-LTB4 + H+ + NADPH  (cytosol)
   Genes: DHRS4 or CBR1 or CBR3

29. (6Z,8E,10E,14Z)-(5S,12R)-5,12-dihydroxyicosa-6,8,10,14-tetraenoate,[reduced NADPH---hemoprotein reductase]:oxygen oxidoreductase (20-hydroxylating), EC 1.14.13.30
   H+ + leukotriene B4 + NADPH + O2 -> 20-OH-LTB4 + H2O + NADP+  (cytosol)
   Genes: CYP4F11 or CYP4F22 or CYP4F2 or CYP4F8 or CYP4F3

30. (6Z,8E,10E,14Z)-(5S,12R)-5,12-dihydroxyicosa-6,8,10,14-tetraenoate,[reduced NADPH---hemoprotein reductase]:oxygen oxidoreductase (20-hydroxylating), EC 1.14.13.30
   20-OH-LTB4 + H+ + NADPH + O2 -> 20-dihydroxy-LTB4 + H2O + NADP+  (cytosol)
   Genes: CYP4F11 or CYP4F22 or CYP4F2 or CYP4F8 or CYP4F3
   Evidence: PMID 9799565, 9862787, 11368003

31. MAR01139, EC 1.14.13.30
   20-dihydroxy-LTB4 + H+ + NADPH + O2 -> 20-trihydroxy-LTB4 + H2O + NADP+  (cytosol)
   Genes: CYP4F11 or CYP4F22 or CYP4F2 or CYP4F8 or CYP4F3
   Evidence: PMID 9799565, 9862787, 11368003

32. (7E,9E,11Z,14Z)-(5S,6S)-5,6-Epoxyicosa-7,9,11,14-tetraenoate:glutathione leukotriene-transferase (epoxide-ring-opening), EC 4.4.1.20
   GSH + leukotriene A4 -> leukotriene C4  (cytosol)
   Genes: LTC4S
   Evidence: PMID 8052639, 7937884

33. leukotriene-C4 hydrolase, EC 2.3.2.2
   H2O + leukotriene C4 -> glutamate + LTD4  (cytosol)
   Genes: GGT5 or GGT1 or GGTLC2 or GGT7 or GGT6 or GGTLC3
   Evidence: PMID 1968061

34. MAR01092
   H2O + leukotriene A4 -> 12-epi-LTB4  (cytosol)

35. MAR01096, EC 1.13.11.31, 1.13.11.34
   H+ + leukotriene A4 + NADPH + O2 -> 5,6-epoxytetraene + H2O + NADP+  (nucleus)
   Genes: ALOX5 or ALOX12
   Evidence: PMID 10224163, 9870464, 11323741

36. MAR01098, EC 1.1.1.-
   13,14-dihydro-15-oxo-lipoxin A4 + NADP+ <-> 15-oxo-lipoxin A4 + H+ + NADPH  (cytosol)
   Genes: HSD17B14 or HSD3B7 or DHRS2 or HTATIP2 or RDH10 or MDH1B or RDH12 or CBR4 or CTBP1 or RDH13 or BDH2 or HSD11B1L or SDR9C7 or SDR16C5 or HSD11B2 or SDR42E2 or SDR42E1 or WWOX or AKR1C1 or ADH5 or AKR1B10 or HSD17B11 or AKR1C4 or HSD17B8 or AKR1B15 or RDH14
   Evidence: PMID 10837478

37. MAR01097, EC 1.1.1.141
   15-oxo-lipoxin A4 + H+ + NADH <-> lipoxin A4 + NAD+  (cytosol)
   Genes: HPGD

38. MAR01099, EC 1.1.1.141
   13,14-dihydro-15-oxo-lipoxin A4 + H+ + NADPH <-> 13,14-dihydro-lipoxin A4 + NADP+  (cytosol)
   Genes: HPGD

39. MAR01101, EC 1.1.1.184
   leukotriene B4 + NAD+ -> 12-keto-LTB4 + H+ + NADH  (mitochondria)
   Genes: DHRS4 or CBR1 or CBR3
   Evidence: PMID 9862787, 11368003, 9799565

40. MAR01120, EC 2.5.1.18
   12-keto-LTB4 + GSH <-> 12-oxo-c-LTB3  (mitochondria)
   Genes: MGST1 or GSTO2 or GSTP1 or MGST2 or GSTZ1 or GSTT2B or GSTM1 or GSTM5 or GSTM3 or MGST3 or PTGES or GSTO1 or HPGDS or GSTM4 or GSTA4 or GSTA3 or GSTA5 or GSTK1 or GSTM2 or GSTA1 or GSTA2
   Evidence: PMID 8244977

41. MAR01124, EC 1.1.1.184
   10,11-dihydro-12R-hydroxy-LTC4 + NADP+ <-> 12-oxo-c-LTB3 + H+ + NADPH  (mitochondria)
   Genes: DHRS4 or CBR1 or CBR3
   Evidence: PMID 8244977

42. MAR01229, EC 1.3.1.-
   12-keto-LTB4 + H+ + NADH -> 10,11-dihydro-12-oxo-LTB4 + NAD+  (mitochondria)
   Genes: PTGR1 or HSD17B12 or TECRL
   Evidence: PMID 9862787, 8244977

43. MAR01232, EC 1.1.1.184
   10,11-dihydro-12-oxo-LTB4 + H+ + NADPH -> 10,11-dihydro-LTB4 + NADP+  (mitochondria)
   Genes: DHRS4 or CBR1 or CBR3
   Evidence: PMID 9862787, 8244977

44. MAR01264, EC 6.2.1.3
   10,11-dihydro-LTB4 + ATP + CoA -> 10,11-dihydro-LTB4-CoA + AMP + PPi  (mitochondria)
   Genes: ACSL4 or ACSBG1 or ACSL3 or ACSBG2 or SLC27A2 or ACSL1 or ACSL6 or ACSL5
   Evidence: PMID 9784915

45. MAR01270, EC 1.3.3.6
   10,11-dihydro-LTB4-CoA + O2 -> 5(S),12(R)-dihydroxy-eicosa-2,8-trans-6,14-cis-tetraenoyl-CoA + H2O2  (mitochondria)
   Genes: ACOX3 or ACOX1
   Evidence: PMID 11368003, 9862787

46. MAR01272, EC 4.2.1.17
   5(S),12(R)-dihydroxy-eicosa-2,8-trans-6,14-cis-tetraenoyl-CoA + H2O -> 3(S),5(S),12(R)-trihydroxy-eicosa-8-trans-6,14-cis-trienoyl-CoA  (mitochondria)
   Genes: HADHA
   Evidence: PMID 11368003, 9862787

47. MAR01274, EC 1.1.1.35, 1.1.1.211
   3(S),5(S),12(R)-trihydroxy-eicosa-8-trans-6,14-cis-trienoyl-CoA + NAD+ -> 3-oxo-5(S),12(R)-dihydroxy-eicosa-8-trans-6,14-cis-trienoyl-CoA + H+ + NADH  (mitochondria)
   Genes: HSD17B10 and HADHA and HADH
   Evidence: PMID 11368003, 9862787

48. MAR01276, EC 2.3.1.16, 1.1.1.211
   3-oxo-5(S),12(R)-dihydroxy-eicosa-8-trans-6,14-cis-trienoyl-CoA + CoA -> 3(S),10(R)-OH-octadeca-6-trans-4,12-cis-trienoyl-CoA + acetyl-CoA  (mitochondria)
   Genes: HADHA and HADHB and ACAA2
   Evidence: PMID 9862787, 11368003

49. MAR01278, EC 3.1.2.2
   3(S),10(R)-OH-octadeca-6-trans-4,12-cis-trienoyl-CoA + H2O -> 3(S),10(R)-OH-octadeca-6-trans-4,12-cis-trienoate + CoA + H+  (mitochondria)
   Genes: ACOT7 or ACOT2 or BAAT or ACOT4 or ACOT1 or ACOT6
   Evidence: PMID 11673457

50. MAR01281, EC 1.1.1.184
   10,11-dihydro-12-epi-LTB4 + NADP+ <-> 10,11-dihydro-12-oxo-LTB4 + H+ + NADPH  (mitochondria)
   Genes: DHRS4 or CBR1 or CBR3

51. MAR01102, EC 1.1.1.184
   leukotriene B4 + NADP+ -> 12-keto-LTB4 + H+ + NADPH  (mitochondria)
   Genes: DHRS4 or CBR1 or CBR3
   Evidence: PMID 7929234, 1326548

52. MAR01103, EC 1.1.1.184
   leukotriene B4 + NAD+ -> 12-keto-LTB4 + H+ + NADH  (endoplasmic reticulum)
   Genes: DHRS4 or CBR1 or CBR3
   Evidence: PMID 9862787, 11368003, 9799565

53. MAR01108, EC 1.14.13.30
   12-keto-LTB4 + H+ + NADPH + O2 -> 12-oxo-20-hydroxy-LTB4 + H2O + NADP+  (endoplasmic reticulum)
   Genes: CYP4F11 or CYP4F22 or CYP4F2 or CYP4F8 or CYP4F3
   Evidence: PMID 9799565, 9862787, 11368003

54. MAR01110, EC 1.14.13.30
   12-oxo-20-hydroxy-LTB4 + H+ + NADPH + O2 -> 12-oxo-20-dihydroxy-LTB4 + H2O + NADP+  (endoplasmic reticulum)
   Genes: CYP4F11 or CYP4F22 or CYP4F2 or CYP4F8 or CYP4F3
   Evidence: PMID 9799565, 9862787, 11368003

55. MAR01112, EC 1.14.13.30
   12-oxo-20-dihydroxy-LTB4 + H+ + NADPH + O2 -> 12-oxo-20-trihydroxy-LTB4 + H2O + NADP+  (endoplasmic reticulum)
   Genes: CYP4F11 or CYP4F22 or CYP4F2 or CYP4F8 or CYP4F3
   Evidence: PMID 9799565, 9862787, 11368003

56. MAR01115
   12-oxo-20-carboxy-LTB4 + H+ + H2O <-> 12-oxo-20-trihydroxy-LTB4  (endoplasmic reticulum)
   Evidence: PMID 9799565, 9862787, 11368003

57. MAR01121, EC 2.5.1.18
   12-keto-LTB4 + GSH <-> 12-oxo-c-LTB3  (endoplasmic reticulum)
   Genes: MGST1 or GSTO2 or GSTP1 or MGST2 or GSTZ1 or GSTT2B or GSTM1 or GSTM5 or GSTM3 or MGST3 or PTGES or GSTO1 or HPGDS or GSTM4 or GSTA4 or GSTA3 or GSTA5 or GSTK1 or GSTM2 or GSTA1 or GSTA2
   Evidence: PMID 8244977

58. MAR01105, EC 1.1.1.184
   leukotriene B4 + NADP+ -> 12-keto-LTB4 + H+ + NADPH  (peroxisome)
   Genes: DHRS4 or CBR1 or CBR3
   Evidence: PMID 7929234, 1326548

59. MAR01122, EC 2.5.1.18
   12-keto-LTB4 + GSH <-> 12-oxo-c-LTB3  (peroxisome)
   Genes: MGST1 or GSTO2 or GSTP1 or MGST2 or GSTZ1 or GSTT2B or GSTM1 or GSTM5 or GSTM3 or MGST3 or PTGES or GSTO1 or HPGDS or GSTM4 or GSTA4 or GSTA3 or GSTA5 or GSTK1 or GSTM2 or GSTA1 or GSTA2
   Evidence: PMID 8244977

60. MAR01125, EC 1.1.1.184
   10,11-dihydro-12R-hydroxy-LTC4 + NADP+ <-> 12-oxo-c-LTB3 + H+ + NADPH  (peroxisome)
   Genes: DHRS4 or CBR1 or CBR3
   Evidence: PMID 8244977

61. MAR01230, EC 1.3.1.-
   12-keto-LTB4 + H+ + NADH -> 10,11-dihydro-12-oxo-LTB4 + NAD+  (peroxisome)
   Genes: PTGR1 or HSD17B12 or TECRL
   Evidence: PMID 9862787, 8244977

62. MAR01233, EC 1.1.1.184
   10,11-dihydro-12-oxo-LTB4 + H+ + NADPH -> 10,11-dihydro-LTB4 + NADP+  (peroxisome)
   Genes: DHRS4 or CBR1 or CBR3
   Evidence: PMID 9862787, 8244977

63. MAR01266, EC 6.2.1.3
   10,11-dihydro-LTB4 + ATP + CoA -> 10,11-dihydro-LTB4-CoA + AMP + PPi  (peroxisome)
   Genes: ACSL4 or ACSBG1 or ACSL3 or ACSBG2 or SLC27A2 or ACSL1 or ACSL6 or ACSL5
   Evidence: PMID 9784915

64. MAR01271, EC 1.3.3.6
   10,11-dihydro-LTB4-CoA + FAD -> 5(S),12(R)-dihydroxy-eicosa-2,8-trans-6,14-cis-tetraenoyl-CoA + FADH2  (peroxisome)
   Genes: ACOX3 or ACOX1
   Evidence: PMID 11368003, 9862787

65. MAR01273, EC 4.2.1.17
   5(S),12(R)-dihydroxy-eicosa-2,8-trans-6,14-cis-tetraenoyl-CoA + H2O -> 3(S),5(S),12(R)-trihydroxy-eicosa-8-trans-6,14-cis-trienoyl-CoA  (peroxisome)
   Genes: HADHA and EHHADH and ECI1 and ECI2
   Evidence: PMID 11368003, 9862787

66. MAR01275, EC 1.1.1.35, 1.1.1.211
   3(S),5(S),12(R)-trihydroxy-eicosa-8-trans-6,14-cis-trienoyl-CoA + NAD+ -> 3-oxo-5(S),12(R)-dihydroxy-eicosa-8-trans-6,14-cis-trienoyl-CoA + H+ + NADH  (peroxisome)
   Genes: ACAA1 and EHHADH and HSD17B4
   Evidence: PMID 11368003, 9862787

67. MAR01277, EC 2.3.1.16
   3-oxo-5(S),12(R)-dihydroxy-eicosa-8-trans-6,14-cis-trienoyl-CoA + CoA -> 3(S),10(R)-OH-octadeca-6-trans-4,12-cis-trienoyl-CoA + acetyl-CoA  (peroxisome)
   Genes: ACAA1 and MYO5B
   Evidence: PMID 9862787, 11368003

68. MAR01279, EC 3.1.2.2
   3(S),10(R)-OH-octadeca-6-trans-4,12-cis-trienoyl-CoA + H2O -> 3(S),10(R)-OH-octadeca-6-trans-4,12-cis-trienoate + CoA + H+  (peroxisome)
   Genes: ACOT7 or ACOT2 or BAAT or ACOT4 or ACOT1 or ACOT6
   Evidence: PMID 11673457

69. MAR01282, EC 1.1.1.184
   10,11-dihydro-12-epi-LTB4 + NADP+ <-> 10,11-dihydro-12-oxo-LTB4 + H+ + NADPH  (peroxisome)
   Genes: DHRS4 or CBR1 or CBR3

70. MAR01106, EC 1.1.1.184
   leukotriene B4 + NAD+ -> 12-keto-LTB4 + H+ + NADH  (peroxisome)
   Genes: DHRS4 or CBR1 or CBR3
   Evidence: PMID 9862787, 11368003, 9799565

71. MAR01116, EC 1.1.1.184
   12-oxo-10,11-dihydro-20-COOH-LTB4 + NADP+ <-> 12-oxo-20-carboxy-LTB4 + H+ + NADPH  (cytosol)
   Genes: DHRS4 or CBR1 or CBR3
   Evidence: PMID 8244977, 9862787

72. MAR01117, EC 1.1.1.184
   12-oxo-10,11-dihydro-20-COOH-LTB4 + NADP+ <-> 12-oxo-20-carboxy-LTB4 + H+ + NADPH  (endoplasmic reticulum)
   Genes: DHRS4 or CBR1 or CBR3
   Evidence: PMID 8244977, 9862787

73. (6Z,8E,10E,14Z)-(5S,12R)-5,12-dihydroxyicosa-6,8,10,14-tetraenoate,[reduced NADPH---hemoprotein reductase]:oxygen oxidoreductase (20-hydroxylating), EC 1.14.13.30
   H+ + leukotriene B4 + NADPH + O2 -> 20-OH-LTB4 + H2O + NADP+  (mitochondria)
   Genes: CYP4F11 or CYP4F22 or CYP4F2 or CYP4F8 or CYP4F3

74. MAR01130, EC 1.1.1.1
   20-OH-LTB4 + NAD+ <-> 20-oxo-LTB4 + H+ + NADH  (mitochondria)
   Genes: ADHFE1 or ADH6 or ADH1A or ADH7 or ADH1B or ADH5 or ADH4 or ADH1C
   Evidence: PMID 9862787, 11368003, 9799565

75. MAR01133, EC 1.2.1.3
   20-COOH-LTB4 + 2 H+ + NADH <-> 20-oxo-LTB4 + H2O + NAD+  (mitochondria)
   Genes: ALDH3A2 or ALDH2 or ALDH1B1 or ALDH9A1 or ALDH7A1
   Evidence: PMID 9799565, 9862787, 11368003

76. (6Z,8E,10E,14Z)-(5S,12R)-5,12-dihydroxyicosa-6,8,10,14-tetraenoate,[reduced NADPH---hemoprotein reductase]:oxygen oxidoreductase (20-hydroxylating), EC 1.14.13.30
   H+ + leukotriene B4 + NADPH + O2 -> 20-OH-LTB4 + H2O + NADP+  (endoplasmic reticulum)
   Genes: CYP4F11 or CYP4F22 or CYP4F2 or CYP4F8 or CYP4F3

77. MAR01131, EC 1.1.1.1
   20-OH-LTB4 + NAD+ <-> 20-oxo-LTB4 + H+ + NADH  (endoplasmic reticulum)
   Genes: ADHFE1 or ADH6 or ADH1A or ADH7 or ADH1B or ADH5 or ADH4 or ADH1C
   Evidence: PMID 9862787, 11368003, 9799565

78. MAR01134, EC 1.2.1.3
   20-COOH-LTB4 + 2 H+ + NADH <-> 20-oxo-LTB4 + H2O + NAD+  (endoplasmic reticulum)
   Genes: ALDH3A2 or ALDH2 or ALDH1B1 or ALDH9A1 or ALDH7A1
   Evidence: PMID 9799565, 9862787, 11368003

79. MAR01136
   20-dihydroxy-LTB4 <-> 20-oxo-LTB4 + H2O  (endoplasmic reticulum)
   Evidence: PMID 9799565, 9862787, 11368003

80. (6Z,8E,10E,14Z)-(5S,12R)-5,12-dihydroxyicosa-6,8,10,14-tetraenoate,[reduced NADPH---hemoprotein reductase]:oxygen oxidoreductase (20-hydroxylating), EC 1.14.13.30
   20-OH-LTB4 + H+ + NADPH + O2 -> 20-dihydroxy-LTB4 + H2O + NADP+  (endoplasmic reticulum)
   Genes: CYP4F11 or CYP4F22 or CYP4F2 or CYP4F8 or CYP4F3
   Evidence: PMID 9799565, 9862787, 11368003

81. MAR01140, EC 1.14.13.30
   20-dihydroxy-LTB4 + H+ + NADPH + O2 -> 20-trihydroxy-LTB4 + H2O + NADP+  (endoplasmic reticulum)
   Genes: CYP4F11 or CYP4F22 or CYP4F2 or CYP4F8 or CYP4F3
   Evidence: PMID 9799565, 9862787, 11368003

82. MAR01142
   20-COOH-LTB4 + H+ + H2O <-> 20-trihydroxy-LTB4  (endoplasmic reticulum)
   Evidence: PMID 9799565, 9862787, 11368003

83. MAR01146, EC 1.1.1.184
   5-oxo-6-trans-LTB4 + H+ + NADPH <-> 6-trans-LTB4 + NADP+  (cytosol)
   Genes: DHRS4 or CBR1 or CBR3
   Evidence: PMID 9694844

84. MAR01147, EC 1.1.1.184
   5-oxo-6-trans-LTB4 + H+ + NADPH <-> 6-trans-LTB4 + NADP+  (mitochondria)
   Genes: DHRS4 or CBR1 or CBR3
   Evidence: PMID 9694844

85. MAR01148, EC 1.1.1.184
   5-oxo-6-trans-LTB4 + H+ + NADPH <-> 6-trans-LTB4 + NADP+  (peroxisome)
   Genes: DHRS4 or CBR1 or CBR3
   Evidence: PMID 9694844

86. MAR01149
   5-oxo-6-trans-LTB4 + H+ + NADPH <-> 6,7-dihydro-5-oxo-LTB4 + NADP+  (cytosol)
   Genes: CYP3A43 or CYP2D6 or CYP3A5 or CYP2C18 or CYP2E1 or CYP2J2 or CYP19A1 or CYP1B1 or CYP2C9 or CYP2C8 or CYP1A1 or CYP1A2 or CYP4B1 or CYP2U1 or CYP3A4 or CYP3A7 or CYP2S1 or CYP4F11 or CYP4Z1 or CYP4F12 or CYP4X1 or CYP4F8 or CYP2B6 or CYP2F1 or CYP2A13 or CYP2A7 or CYP2A6

87. MAR01153, EC 1.14.14.1
   6,7-dihydro-5-oxo-LTB4 + H+ + NADPH <-> 6,7-dihydro-LTB4 + NADP+  (cytosol)
   Genes: CYP3A43 or CYP2D6 or CYP3A5 or CYP2C18 or CYP2E1 or CYP2J2 or CYP19A1 or CYP1B1 or CYP2C9 or CYP2C8 or CYP1A1 or CYP1A2 or CYP4B1 or CYP2U1 or CYP3A4 or CYP3A7 or CYP2C19 or CYP2S1 or CYP4F11 or CYP4Z1 or CYP4F12 or CYP4X1 or CYP4F8 or CYP2B6 or CYP2F1 or CYP2A13 or CYP2A7 or CYP2A6
   Evidence: PMID 9694844

Subsystem: Leukotriene metabolism